Amino Acid Metabolism in an organism or community that the file does not name
Subsystem of SRR9206137.asm1 (Gibbons-Lab/2021_microbiome_course_data), a genome-scale metabolic model of an organism or community that the file does not name. It holds 33 reactions and 24 genes.
The model file names no subsystems; reactions are grouped by the subsystem or pathway that their identifiers have in BiGG, VMH, KEGG or MetaCyc, so a group may be only a fragment of its pathway.

1. 2-Acetolactate methylmutase
   (S)-2-Acetolactate → 2-Oxo-3-hydroxyisovalerate  (cytosol)
   Genes: k141_67_9

2. (R)-2,3-Dihydroxy-3-methylbutanoate:NADP+ oxidoreductase
   (R)-2,3-Dihydroxy-3-methylbutanoate + NADP+ ⇌ 2-Oxo-3-hydroxyisovalerate + H+ + NADPH  (cytosol)
   Genes: k141_67_9

3. 2 methylbutanal dehydrogenase acid forming
   2 methylbutyraldehyde + H2O + NAD+ ⇌ 2 methyl butanoic acid + 2 H+ + NADH  (cytosol)

4. 2 methylbutanoic acid transport H symport
   2 methyl butanoic acid [cytosol] + H+ [cytosol] ⇌ 2 methyl butanoic acid [extracellular space] + H+ [extracellular space]

5. Acetolactate synthase, EC 2.2.1.6
   (S)-2-Acetolactate + Thiamine diphosphate ⇌ Hydroxy ethyl Thiamin diphosphate + Pyruvate  (cytosol)
   Genes: k141_67_12

6. O3-Acetyl-L-serine acetate-lyase (adding hydrogen sulfide)
   O-Acetyl-L-serine + Reduced thioredoxin + Thiosulfate → Acetate + L-Cysteine + Sulfite + Oxidized thioredoxin + H+  (cytosol)
   Genes: k141_32_20

7. Aspartate transaminase
   2-Oxoglutarate + L-Cysteine → L-Glutamate + Mercaptopyruvate  (cytosol)
   Genes: k141_143_31

8. L-alanine dehydrogenase, EC 1.4.1.1
   L-Alanine + H2O + NAD+ → H+ + NADH + Ammonium + Pyruvate  (cytosol)
   Genes: k141_7_13

9. Aspartate-semialdehyde dehydrogenase
   4-Phospho-L-aspartate + NADPH + H+ ⇌ L-Aspartate 4-semialdehyde + NADP+ + Phosphate  (cytosol)
   Genes: k141_62_56

10. Carboxyspermidine dehydrogenase, EC 1.5.1.43
   L-Aspartate 4-semialdehyde + H+ + NADPH + Putrescine → Carboxyspermidine + H2O + NADP+  (cytosol)
   Genes: k141_139_27

11. Carboxynorspermidine decarboxylase, EC 4.1.1.96
   Carboxyspermidine + H+ → CO2 + Spermidine  (cytosol)
   Genes: k141_26_18

12. Carbamoyl-phosphate synthase (glutamine-hydrolysing)
   2 ATP + L-Glutamine + H2O + Bicarbonate → 2 ADP + Carbamoyl phosphate + L-Glutamate + 2 H+ + Phosphate  (cytosol)
   Genes: k141_30_56 and k141_30_57

13. Chorismate synthase
   5-O-(1-Carboxyvinyl)-3-phosphoshikimate → Chorismate + Phosphate  (cytosol)
   Genes: k141_67_19

14. Cystathionine gamma-lyase
   O-Acetyl-L-serine + L-Homocysteine → Acetate + L-Cystathionine + H+  (cytosol)
   Genes: k141_10_68

15. 3-deoxy-D-arabino-heptulosonate 7-phosphate synthetase
   D-Erythrose 4-phosphate + H2O + Phosphoenolpyruvate → 2-Dehydro-3-deoxy-D-arabino-heptonate 7-phosphate + Phosphate  (cytosol)
   Genes: k141_52_57

16. Homocitrate synthase
   Acetyl-CoA + 2-Oxoglutarate + H2O + 2 H+ → CoA + 2 Hydroxybutane 1 2 4 tricarboxylate C7H7O7  (cytosol)
   Genes: k141_104_26 or k141_104_29

17. 3-isopropylmalate dehydrogenase
   3-Carboxy-2-hydroxy-4-methylpentanoate + NAD+ → (2S)-2-isopropyl-3-oxosuccinate + H+ + NADH  (cytosol)
   Genes: k141_104_25

18. (2S)-2-isopropyl-3-oxosuccinate decarboxylation (spontaneous)
   (2S)-2-isopropyl-3-oxosuccinate + H+ → 4-Methyl-2-oxopentanoate + CO2  (cytosol)

19. L-Aspartate 2-oxoglutarate aminotransferase
   L-Arogenate + Oxaloacetate ⇌ L-Aspartate + Prephenate + H+  (cytosol)
   Genes: k141_30_67

20. Argininosuccinate synthase, reversible
   L-Aspartate + ATP + L-Citrulline → AMP + N(omega)-(L-Arginino)succinate + Diphosphate + H+  (cytosol)
   Genes: k141_91_52

21. LL-diaminopimelate aminotransferase, EC 2.6.1.83
   LL-2,6-Diaminoheptanedioate + 2-Oxoglutarate → L-Glutamate + H2O + H+ + 2,3,4,5-Tetrahydrodipicolinate  (cytosol)
   Genes: k141_30_67

22. L-Histidinol NAD oxidoreductase
   L-Histidinol + NAD+ → H+ + L-Histidinal + NADH  (cytosol)
   Genes: k141_49_35

23. L-Histidinal NAD oxidoreductase
   H2O + L-Histidinal + NAD+ → 2 H+ + L-Histidine + NADH  (cytosol)
   Genes: k141_49_35

24. Phosphoribosyl-ATP pyrophosphatase
   H2O + 1-(5-Phosphoribosyl)-ATP → Diphosphate + 1-(5-Phosphoribosyl)-AMP + H+  (cytosol)
   Genes: k141_65_24

25. 2 oxobutanoyl coa phosphotransacetylation
   2-Methylbutanoyl-CoA + Phosphate → 2 methylbutanoyl p + CoA  (cytosol)
   Genes: k141_62_28

26. 2 methylbutanoyl p acyl kinase
   2 methylbutanoyl p + ADP → 2 methyl butanoic acid + ATP  (cytosol)
   Genes: k141_62_27

27. Isovaleryl coa phosphotransacetylation
   Isovaleryl-CoA + Phosphate → CoA + Isovaleryl phosphate  (cytosol)
   Genes: k141_62_28

28. Isovaleryl p acyl kinase
   ADP + Isovaleryl phosphate → 3 methylbutanoic acid + ATP  (cytosol)
   Genes: k141_62_27

29. Isobutyryl phosphotransacetylase
   Isobutyryl-CoA + Phosphate → CoA + Isobutyryl phosphate  (cytosol)
   Genes: k141_62_28

30. Isobutyryl p acyl kinase
   ADP + Isobutyryl phosphate → 2 methylpropanoic acid + ATP  (cytosol)
   Genes: k141_62_27

31. 2 methylpropanoic acid transport H symport
   2 methylpropanoic acid [cytosol] + H+ [cytosol] ⇌ 2 methylpropanoic acid [extracellular space] + H+ [extracellular space]

32. Phospho-threonine phosphatase
   H2O + L-Threonine O-3-phosphate ⇌ Phosphate + L-Threonine  (cytosol)
   Genes: k141_63_30

33. Shikimate kinase
   ATP + Shikimate → ADP + Shikimate 5-phosphate + H+  (cytosol)
   Genes: k141_134_11

Genes: k141_67_9, k141_62_27, k141_67_12, k141_32_20, k141_7_13, k141_91_52, k141_62_56, k141_143_31, k141_30_56, k141_30_57, k141_67_19, k141_26_18, k141_139_27, k141_10_68, k141_52_57, k141_104_26, k141_104_29, k141_104_25, k141_30_67, k141_49_35, k141_65_24, k141_62_28, k141_63_30, k141_134_11